One subsystem of iJN746 (SophiaSantos/DesignOptimizationMicrobialCommunities), a genome-scale metabolic model of Pseudomonas putida KT2440: 13 reactions and 14 genes.

1. dihydropyrimidinase (5,6-dihydrouracil), EC 3.5.2.2
   5,6-dihydrouracil + H2O → H+ + N-Carbamoyl-beta-alanine  (cytoplasm)

2. b-ureidopropionase, EC 3.5.1.6
   2 H+ + H2O + N-Carbamoyl-beta-alanine → beta-Alanine + Ammonium + CO2  (cytoplasm)
   Genes: PP_0614

3. pantothenate synthase, EC 6.3.2.1
   (R)-Pantoate + beta-Alanine + ATP → AMP + Diphosphate + H+ + (R)-Pantothenate  (cytoplasm)
   Genes: PP_4700

4. pantothenate kinase, EC 2.7.1.33
   ATP + (R)-Pantothenate → H+ + D-4'-Phosphopantothenate + ADP  (cytoplasm)
   Genes: PP_0438

5. phosphopantothenate-cysteine ligase, EC 6.3.2.5
   CTP + L-Cysteine + D-4'-Phosphopantothenate → N-((R)-4-Phosphopantothenoyl)-L-cysteine + H+ + Phosphate + CDP  (cytoplasm)
   Genes: PP_5285

6. phosphopantothenoylcysteine decarboxylase, EC 4.1.1.36
   N-((R)-4-Phosphopantothenoyl)-L-cysteine + H+ → Pantetheine 4'-phosphate + CO2  (cytoplasm)
   Genes: PP_5285

7. pantetheine-phosphate adenylyltransferase
   H+ + ATP + Pantetheine 4'-phosphate ⇌ Diphosphate + Dephospho-CoA  (cytoplasm)
   Genes: PP_5123

8. dephospho-CoA kinase, EC 2.7.1.24
   Dephospho-CoA + ATP → H+ + CoA + ADP  (cytoplasm)
   Genes: PP_0631

9. dihydrouracil dehydrogenase (NADP), EC 1.3.1.2
   NADP+ + 5,6-dihydrouracil ⇌ H+ + Uracil + NADPH  (cytoplasm)
   Genes: PP_4038

10. dihydroxy-acid dehydratase (2,3-dihydroxy-3-methylbutanoate), EC 4.2.1.9
   (R)-2,3-Dihydroxy-3-methylbutanoate → 3-Methyl-2-oxobutanoate + H2O  (cytoplasm)
   Genes: PP_5128

11. 3-methyl-2-oxobutanoate hydroxymethyltransferase, EC 2.1.2.11
   3-Methyl-2-oxobutanoate + H2O + 5,10-Methylenetetrahydrofolate → 5,6,7,8-Tetrahydrofolate + 2-Dehydropantoate  (cytoplasm)
   Genes: PP_4699

12. 2-dehydropantoate 2-reductase, EC 1.1.1.169
   H+ + NADPH + 2-Dehydropantoate → NADP+ + (R)-Pantoate  (cytoplasm)
   Genes: PP_1351 or PP_2325 or PP_2998

13. acetolactate synthase, EC 2.2.1.6
   H+ + 2 Pyruvate → (S)-2-Acetolactate + CO2  (cytoplasm)
   Genes: PP_4679 and PP_4680

Subsystem: Pantothenate and CoA Biosynthesis